Fatty acid synthesis in an organism or community that the file does not name
Subsystem of SRR9274948.asm1 (Gibbons-Lab/2021_microbiome_course_data), a genome-scale metabolic model of an organism or community that the file does not name. It holds 4 reactions and 1 gene.
The model file names no subsystems; reactions are grouped by the subsystem or pathway that their identifiers have in BiGG, VMH, KEGG or MetaCyc, so a group may be only a fragment of its pathway.

- Dodecanoyl-ACP (n-C12:0ACP) + 2 H+ + Malonyl-[acyl-carrier protein] + NADPH -> Acyl carrier protein + CO2 + H2O + NADP+ + Cis-tetradec-7-enoyl-[acyl-carrier protein] (n-C14:1) in the cytosol. Fatty acid biosynthesis (n-C14:1), no gene assigned.
- Acetyl-CoA + 23 H+ + 8 Malonyl CoA + 16 NADPH -> 8 CO2 + 9 CoA + 7 H2O + 16 NADP+ + Octadecanoate (n-C18:0) in the cytosol. B-ketoacyl synthetase (octadecanoate) (EC 2.3.1.41), encoded by k141_41_41.
- Acetyl-CoA + 22 H+ + 8 Malonyl CoA + 15 NADPH -> 8 CO2 + 9 CoA + 7 H2O + 15 NADP+ + Octadecenoate (n-C18:1) in the cytosol. B-ketoacyl synthetase (n-C18:1), encoded by k141_41_41.
- Acetyl-CoA + 19 H+ + 7 Malonyl CoA + 13 NADPH -> 7 CO2 + 8 CoA + 6 H2O + Hexadecenoate (n-C16:1) + 13 NADP+ in the cytosol. B-ketoacyl synthetase (n-C16:1), encoded by k141_41_41.